AGORA2 Staphylococcus aureus M1037: Glycolysis/gluconeogenesis
Organism: Staphylococcus aureus M1037
33 reactions and 33 genes.

reaction | equation | compartment | EC | gene rule | PMID
6-phospho-beta-glucosidase | H2O + Salicin 6-phosphate → 2-(Hydroxymethyl)phenol + D-Glucose 6-phosphate | cytosol | 3.2.1.86 | U5A_RS05120 | -
alpha-D-Glucose 6-phosphate ketol-isomerase | D-Glucose 6-phosphate ⇌ beta-D-glucose 6-phosphate | cytosol | 5.3.1.9 | U5A_RS08275 | -
beta-D-Glucose 6-phosphate ketol-isomerase | beta-D-glucose 6-phosphate ⇌ D-Fructose 6-phosphate | cytosol | 5.3.1.9 | U5A_RS08275 | -
Phosphofructokinase | ATP + D-Fructose 6-phosphate → ADP + D-Fructose 1,6-bisphosphate + H+ | cytosol | 2.7.1.11 | 1158712.3.1571_22.peg | -
Fructose-Bisphosphate Aldolase | D-Fructose 1,6-bisphosphate ⇌ Dihydroxyacetone phosphate + Glyceraldehyde 3-phosphate | cytosol | 4.1.2.13 | 1158712.3.2038_5.peg or 1158712.3.2510_4.peg | -
Triose-Phosphate Isomerase | Dihydroxyacetone phosphate ⇌ Glyceraldehyde 3-phosphate | cytosol | 5.3.1.1 | 1158712.3.693_45.peg | -
Glyceraldehyde-3-Phosphate Dehydrogenase | Glyceraldehyde 3-phosphate + NAD+ + phosphate ⇌ 3-Phospho-D-glyceroyl phosphate + H+ + NADH | cytosol | 1.2.1.12, 1.2.1.59 | - | -
Acylphosphatase | 3-Phospho-D-glyceroyl phosphate + H2O → 3-Phospho-D-glycerate + H+ + phosphate | cytosol | 3.6.1.7 | U5A_RS10470 | -
Phosphoglycerate Kinase | 3-Phospho-D-glycerate + ATP ⇌ 3-Phospho-D-glyceroyl phosphate + ADP | cytosol | 2.7.2.3 | 1158712.3.692_30.peg | -
D-Glyceraldehyde-3-phosphate:NADP+ oxidoreductase(phosphorylating) | Glyceraldehyde 3-phosphate + NADP+ + phosphate ⇌ 3-Phospho-D-glyceroyl phosphate + H+ + NADPH | cytosol | 1.2.1.13, 1.2.1.59 | 1158712.3.1560_15.peg or 1158712.3.1851_12.peg | -
Phosphoglycerate Mutase | D-Glycerate 2-phosphate ⇌ 3-Phospho-D-glycerate | cytosol | 5.4.2.1, 5.4.2.11, 5.4.2.12 | 1158712.3.2325_33.peg or 1158712.3.694_34.peg | -
Fructose-Bisphosphatase | D-Fructose 1,6-bisphosphate + H2O → D-Fructose 6-phosphate + phosphate | cytosol | 3.1.3.11 | 1158712.3.2418_9.peg | -
Glucose-6-Phosphate Isomerase | D-Glucose 6-phosphate ⇌ D-Fructose 6-phosphate | cytosol | 5.3.1.9 | 1158712.3.831_27.peg | -
Phosphoglucomutase | D-Glucose 1-phosphate ⇌ D-Glucose 6-phosphate | cytosol | 5.4.2.2, 5.4.2.5, 5.4.2.8 | - | -
Salicin 6 phosphate glucohydrolase | H2O + Salicin 6-phosphate → 2-(Hydroxymethyl)phenol + beta-D-glucose 6-phosphate | cytosol | 3.2.1.86 | U5A_RS05120 | -
Arbutin 6-phosphate glucohydrolase | Arbutin 6-phosphate + H2O → D-Glucose 6-phosphate + Hydroquinone | cytosol | 3.2.1.86 | U5A_RS05120 | -
Arbutin 6-phosphate glucohydrolase | Arbutin 6-phosphate + H2O → beta-D-glucose 6-phosphate + Hydroquinone | cytosol | 3.2.1.86 | U5A_RS05120 | -
alcohol dehydrogenase (ethanol) | Ethanol + NAD+ ⇌ Acetaldehyde + H+ + NADH | cytosol | 1.1.1.1, 1.1.1.71 | U5A_RS04545 or U5A_RS06735 | -
Aldehyde Dehydrogenase (Acetaldehyde, NAD) | Acetaldehyde + H2O + NAD+ → Acetate + 2 H+ + NADH | cytosol | 1.2.1.3, 1.2.1.5 | U5A_RS13480 or U5A_RS14370 | -
Acetyl Coenzyme A Synthetase | Acetate + ATP + CoA → Acetyl-CoA + AMP + Diphosphate | cytosol | 6.2.1.1 | U5A_RS12075 | -
pyruvate dehydrogenase (dihydrolipoamide) reversible | S-Acetyldihydrolipoamide + CoA ⇌ Acetyl-CoA + dihydrolipoamide | cytosol | 2.3.1.12 | U5A_RS08925 | -
pyruvate dehydrogenase (dihydrolipoamide dehydrogenase) | dihydrolipoamide + NAD+ → H+ + lipoamide + NADH | cytosol | 1.8.1.4 | U5A_RS11015 or U5A_RS08930 or U5A_RS06680 | -
Thiamin diphosphate carboxylase | Acetaldehyde + Thiamine diphosphate ⇌ Hydroxy ethyl Thiamin diphosphate | cytosol | - | U5A_RS04740 | -
aldehyde dehydrogenase D glyceraldehyde NAD | D-Glyceraldehyde + H2O + NAD+ → D-glycerate + 2 H+ + NADH | cytosol | - | U5A_RS14370 or U5A_RS13480 | -
6-phospho-beta-glucosidase | 6-Phospho-beta-D-glucosyl-(1,4)-D-glucose + H2O → D-Glucose 6-phosphate + D-glucose | cytosol | 3.2.1.86 | U5A_RS05120 | -
aldose 1-epimerase (glucose), reversible | beta D-glucose ⇌ D-glucose | cytosol | 5.1.3.3 | U5A_RS15410 | -
Hexokinase (D-Glucose:ATP) | ATP + D-glucose → ADP + D-Glucose 6-phosphate + H+ | cytosol | 2.7.1.1, 2.7.1.2 | U5A_RS11150 | -
Enolase | D-Glycerate 2-phosphate ⇌ H2O + Phosphoenolpyruvate | cytosol | 4.2.1.11 | 1158712.3.695_3.peg | -
Pyruvate Kinase | ADP + H+ + Phosphoenolpyruvate → ATP + Pyruvate | cytosol | 2.7.1.40 | 1158712.3.1570_36.peg | -
L-Lactate Dehydrogenase | L-lactate + NAD+ ⇌ H+ + NADH + Pyruvate | cytosol | 1.1.1.27 | U5A_RS16710 or U5A_RS04995 | -
fructose-1-phosphate kinase | ATP + D-Fructose 1-phosphate → ADP + D-Fructose 1,6-bisphosphate + H+ | cytosol | 2.7.1.56 | U5A_RS07200 and U5A_RS14720 | -
ATPD-glucose 6-phosphotransferase | ATP + beta D-glucose → ADP + beta-D-glucose 6-phosphate + H+ | cytosol | 2.7.1.1 | U5A_RS11150 | -
Phosphofructokinase | ATP + D-Tagatose 6-phosphate → ADP + H+ + D-Tagatose 1,6-biphosphate | cytosol | 2.7.1.11 | (U5A_RS07200 and U5A_RS14720) or U5A_RS11905 | -

Genes: U5A_RS05120, U5A_RS12075, U5A_RS10470, U5A_RS04545, U5A_RS06735, U5A_RS13480, U5A_RS14370, 1158712.3.695_3.peg, 1158712.3.2038_5.peg, 1158712.3.2510_4.peg, 1158712.3.2418_9.peg, U5A_RS07200, U5A_RS14720, U5A_RS08275, U5A_RS15410, 1158712.3.1560_15.peg, 1158712.3.1851_12.peg, U5A_RS11150, U5A_RS16710, U5A_RS04995, U5A_RS08925, U5A_RS11015, U5A_RS08930, U5A_RS06680, 1158712.3.1571_22.peg, U5A_RS11905, 1158712.3.831_27.peg, 1158712.3.692_30.peg, 1158712.3.2325_33.peg, 1158712.3.694_34.peg, 1158712.3.1570_36.peg, U5A_RS04740, 1158712.3.693_45.peg